Fatty Acid Biosynthesis FASII in Leptospira interrogans serovar Copenhageni
Subsystem of Leptospira_interrogans_serovar_Copenhageni_str._Fiocruz_L1-130_SEED_model (yw595/SEED), a genome-scale metabolic model of Leptospira interrogans serovar Copenhageni. It holds 10 reactions and 8 genes.

1. (3R)-3-Hydroxydecanoyl-[acyl-carrier-protein]:NADP+ oxidoreductase (rxn05338), EC 1.1.1.100
   NADP + (R)-3-Hydroxydecanoyl-[acyl-carrier protein] ⇌ NADPH + H+ + 3-oxodecanoyl-acp  (cytosol)
   Genes: (peg.1115) or (peg.3456)

2. (3R)-3-Hydroxyoctanoyl-[acyl-carrier-protein]:NADP+ oxidoreductase (rxn05341), EC 1.1.1.100
   NADP + (R)-3-Hydroxyoctanoyl-[acyl-carrier protein] ⇌ NADPH + H+ + 3-oxooctanoyl-acp  (cytosol)
   Genes: (peg.1115) or (peg.3456)

3. (3R)-3-Hydroxydodecanoyl-[acyl-carrier-protein]:NADP+ oxidoreductase (rxn05340), EC 1.1.1.100
   NADP + D-3-Hydroxydodecanoyl-[acp] ⇌ NADPH + H+ + 3-oxododecanoyl-acp  (cytosol)
   Genes: (peg.1115) or (peg.3456)

4. CoA:apo-[acyl-carrier-protein] pantetheinephosphotransferase (rxn06023), EC 2.7.8.-, 2.7.8.7
   CoA + apo-ACP ⇌ Adenosine 3-5-bisphosphate + ACP  (cytosol)
   Genes: peg.823

5. (3R)-3-Hydroxytetradecanoyl-[acyl-carrier-protein]:NADP+ (rxn05342), EC 1.1.1.100
   NADP + HMA ⇌ NADPH + H+ + 3-oxotetradecanoyl-acp  (cytosol)
   Genes: (peg.1115) or (peg.3456)

6. (3R)-3-Hydroxyhexanoyl-[acyl-carrier-protein]:NADP+ oxidoreductase (rxn05337), EC 1.1.1.100
   NADP + D-3-Hydroxyhexanoyl-[acp] ⇌ NADPH + H+ + 3-Oxohexanoyl-[acp]  (cytosol)
   Genes: (peg.1115) or (peg.3456)

7. (3R)-3-Hydroxypalmitoyl-[acyl-carrier-protein]:NADP+ oxidoreductase (rxn05336), EC 1.1.1.100
   NADP + R-3-hydroxypalmitoyl-acyl-carrierprotein- ⇌ NADPH + H+ + 3-oxohexadecanoyl-acp  (cytosol)
   Genes: (peg.1115) or (peg.3456)

8. (3R)-3-Hydroxybutanoyl-[acyl-carrier protein]:NADP+ oxidoreductase (rxn05339), EC 1.1.1.100
   NADP + (R)-3-Hydroxybutanoyl-[acyl-carrier protein] ⇌ NADPH + H+ + Acetoacetyl-ACP  (cytosol)
   Genes: (peg.1115) or (peg.3456)

9. Acetyl-CoA:carbon-dioxide ligase (ADP-forming) (rxn06673), EC 6.4.1.2
   Acetyl-CoA + Carboxybiotin-carboxyl-carrier protein ⇌ Malonyl-CoA + Holo-[carboxylase]  (cytosol)
   Genes: peg.1476

10. biotin-carboxyl-carrier-protein:carbon-dioxide ligase (ADP-forming) (rxn06672), EC 6.3.4.14
   ATP + H2CO3 + Holo-[carboxylase] ⇌ ADP + Phosphate + H+ + Carboxybiotin-carboxyl-carrier protein  (cytosol)
   Genes: (peg.1245 and peg.1246 and peg.2710) or (peg.1477 and peg.2710)